Benzoate degradation, Butanoate metabolism in an organism or community that the file does not name
Subsystem of Automatically generated from KEGG database (eljungqvist/eciGEL), a genome-scale metabolic model of an organism or community that the file does not name. It holds 4 reactions and 2 genes.

1. (S)-3-Hydroxybutanoyl-CoA:NADP+ oxidoreductase (R01976_EXP_1), EC 1.1.1.157
   NADP+ + (S)-3-Hydroxybutanoyl-CoA => NADPH + H+ + Acetoacetyl-CoA  (cytosol)
   Genes: IB49_09530
   Note: Included by getKEGGModelForOrganism (using HMMs)

2. (S)-3-Hydroxybutanoyl-CoA:NADP+ oxidoreductase (reversible) (R01976_REV_EXP_1), EC 1.1.1.157
   NADPH + H+ + Acetoacetyl-CoA => NADP+ + (S)-3-Hydroxybutanoyl-CoA  (cytosol)
   Genes: IB49_09530
   Note: Included by getKEGGModelForOrganism (using HMMs)

3. (S)-3-Hydroxybutanoyl-CoA:NADP+ oxidoreductase (R01976_EXP_2), EC 1.1.1.157
   NADP+ + (S)-3-Hydroxybutanoyl-CoA => NADPH + H+ + Acetoacetyl-CoA  (cytosol)
   Genes: IB49_12160
   Note: Included by getKEGGModelForOrganism (using HMMs)

4. (S)-3-Hydroxybutanoyl-CoA:NADP+ oxidoreductase (reversible) (R01976_REV_EXP_2), EC 1.1.1.157
   NADPH + H+ + Acetoacetyl-CoA => NADP+ + (S)-3-Hydroxybutanoyl-CoA  (cytosol)
   Genes: IB49_12160
   Note: Included by getKEGGModelForOrganism (using HMMs)